Glycine, serine, alanine, and threonine metabolism in Pseudomonas aeruginosa M18
Subsystem of AGORA2 Pseudomonas aeruginosa M18, a genome-scale metabolic model of Pseudomonas aeruginosa M18, version 2.01. It holds 27 reactions and 65 genes.
Reactions are grouped by the subsystem they have in other AGORA2 strains.

reaction | equation | compartment | EC | gene rule | PMID
ASPKi: aspartate kinase, irreversible | L-aspartate + ATP → 4-Phospho-L-aspartate + ADP | cytoplasm | - | 941193.4.4291.peg | -
ASAD: aspartate-semialdehyde dehydrogenase | L-Aspartate 4-semialdehyde + NADP+ + phosphate ⇌ 4-Phospho-L-aspartate + H+ + NADPH | cytoplasm | 1.2.1.11 | 941193.4.1727_2.peg or 941193.4.1918_2.peg | -
CHOLSH: Choline sulfate sulfohydrolase | Choline sulfate + H2O → Choline + H+ + sulfate | cytoplasm | 3.1.6.6 | WP_014602329.1 or PAM18_RS00155 | -
CHOLD: choline dehydrogenase | Choline + NAD+ → betaine aldehyde + H+ + NADH | cytoplasm | 1.1.1.-, 1.1.1.1 | PAM18_RS28080 or WP_003136284.1 or WP_003159433.1 or PAM18_RS19850 or WP_003113628.1 or PAM18_RS27120 or WP_009876076.1 or PAM18_RS15655 or WP_003119102.1 or WP_003113749.1 or PAM18_RS14210 or PAM18_RS15000 or PAM18_RS28355 or WP_003120138.1 | -
BETALDHx: betaine-aldehyde dehydrogenase | betaine aldehyde + H2O + NAD+ → glycine betaine + 2 H+ + NADH | cytoplasm | 1.2.1.8 | PAM18_RS28085 | -
BETALDHy: betaine-aldehyde dehydrogenase | betaine aldehyde + H2O + NADP+ → glycine betaine + 2 H+ + NADPH | cytoplasm | 1.2.1.8 | PAM18_RS28085 | -
CREADNH: Creatine amidinohydrolase | creatine + H2O ⇌ Sarcosine + Urea | cytoplasm | - | PAM18_RS18980 | -
SARCOX: sarcosine oxidase | H2O + O2 + Sarcosine → formaldehyde + Glycine + Hydrogen peroxide | cytoplasm | 1.5.3.1 | PAM18_RS28310 and PAM18_RS28300 | -
GCCa: glycine-cleavage complex | Glycine + H+ + Lipoylprotein → S-Aminomethyldihydrolipoylprotein + CO2 | cytoplasm | 1.4.4.2 | PAM18_RS13325 or PAM18_RS27255 or WP_014603381.1 | -
GCCb: glycine cleavage complex | S-Aminomethyldihydrolipoylprotein + 5,6,7,8-Tetrahydrofolate → Dihydrolipolprotein + 5,10-Methylenetetrahydrofolate + Ammonium | cytoplasm | 2.1.2.10 | ((PAM18_RS27260 or PAM18_RS13320) and (PAM18_RS27265 or PAM18_RS13340)) or WP_003112584.1 or PAM18_RS20900 | -
GCCc: glycine-cleavage complex | Dihydrolipolprotein + NAD+ → H+ + Lipoylprotein + NADH | cytoplasm | 1.8.1.4 | WP_003459347.1 or PAM18_RS25290 or ((PAM18_RS13325 or PAM18_RS27255) and (PAM18_RS13320 or PAM18_RS27260)) or (unknown gene and (PAM18_RS27260 or PAM18_RS13320) and unknown gene) | -
GHMT2r: Glycine Hydroxymethyltransferase, Reversible | L-serine + 5,6,7,8-Tetrahydrofolate ⇌ Glycine + H2O + 5,10-Methylenetetrahydrofolate | cytoplasm | 2.1.2.1 | 941193.4.2688.peg or 941193.4.4864.peg or 941193.4.5726.peg | -
THRAr: Threonine Aldolase | L-threonine ⇌ Acetaldehyde + Glycine | cytoplasm | 4.1.2.5 | 941193.4.4293.peg or 941193.4.5724.peg | -
D_PROHOX: pro-D[c]:oxygen oxidoreductase (deaminating) | O2 + D-proline → 1-pyrroline-2-carboxylate + Hydrogen peroxide + H+ | cytoplasm | 1.4.3.3 | WP_014603145.1 or PAM18_RS19240 | -
GLYD: glycerate dehydrogenase | H+ + 3-hydroxypyruvate + NADH ⇌ D-glycerate + NAD+ | cytoplasm | 1.1.1.29 | WP_014603110.1 or PAM18_RS05300 or PAM18_RS05300 or WP_014603318.1 or PAM18_RS24125 or WP_014603110.1 or PAM18_RS05300 | -
GLYDy: Glycerate dehydrogenase (NADP) | H+ + 3-hydroxypyruvate + NADPH ⇌ D-glycerate + NADP+ | cytoplasm | 1.1.1.79, 1.1.1.81 | WP_014603110.1 or PAM18_RS05300 or PAM18_RS05300 or WP_014603110.1 | -
HSDx: homoserine dehydrogenase (NADH) | L-homoserine + NAD+ ⇌ L-Aspartate 4-semialdehyde + H+ + NADH | cytoplasm | 1.1.1.3 | 941193.4.1255.peg | -
HSDy: homoserine dehydrogenase (NADPH) | L-homoserine + NADP+ ⇌ L-Aspartate 4-semialdehyde + H+ + NADPH | cytoplasm | 1.1.1.3 | 941193.4.1255.peg | -
HSK: homoserine kinase | ATP + L-homoserine → ADP + H+ + O-phosphonato-L-homoserine(2-) | cytoplasm | 2.7.1.39 | 941193.4.5811_6.peg | -
THRS: Threonine Synthase | H2O + O-phosphonato-L-homoserine(2-) → phosphate + L-threonine | cytoplasm | 4.2.3.1 | 941193.4.1256.peg | -
THRD_L: L-Threonine Deaminase | L-threonine → 2-Oxobutanoate + Ammonium | cytoplasm | 4.3.1.19 | 941193.4.344_3.peg or 941193.4.3719_3.peg | -
OCSERAL: O-carbamoyl-L-serine ammonia-lyase (decarboxylating; pyruvate-forming) | H2O + H+ + O-Carbamoyl-L-serine ⇌ CO2 + 2 Ammonium + Pyruvate | cytoplasm | - | WP_025982336.1 | -
PGCDr: 3-Phospho-D-glycerateNAD+ 2-oxidoreductase | 3-Phospho-D-glycerate + NAD+ ⇌ 3-phosphonatooxypyruvate(3-) + H+ + NADH | cytoplasm | 1.1.1.95 | 941193.4.3750.peg or 941193.4.4892.peg | -
PSERT: Phosphoserine Transaminase | 3-phosphonatooxypyruvate(3-) + L-glutamate → 2-Oxoglutarate + O-Phospho-L-serine | cytoplasm | 2.6.1.52 | 941193.4.1880_2.peg | -
PSP_L: Phosphoserine Phosphatase (L-Serine) | H2O + O-Phospho-L-serine → phosphate + L-serine | cytoplasm | 3.1.3.3 | 941193.4.1787_4.peg or 941193.4.3422_4.peg or 941193.4.349_4.peg or 941193.4.4042_4.peg or 941193.4.5248_4.peg or 941193.4.5598_4.peg or 941193.4.5864_4.peg | -
CYSTS2: L-Serine hydro-lyase (adding homocysteine) | Hydrogen sulfide + L-serine → L-cysteine + H2O | cytoplasm | - | WP_003160915.1 or PAM18_RS02020 | -
SERD_D: d_Serine deaminase | D-serine → Ammonium + Pyruvate | cytoplasm | 4.3.1.18 | PAM18_RS08265 or WP_014602658.1 | -

Genes: 941193.4.1727_2.peg, 941193.4.1918_2.peg, 941193.4.4291.peg, PAM18_RS28085, PAM18_RS28080, WP_003136284.1, WP_003159433.1, PAM18_RS19850, WP_003113628.1, PAM18_RS27120, WP_009876076.1, PAM18_RS15655, WP_003119102.1, WP_003113749.1, PAM18_RS14210, PAM18_RS15000, PAM18_RS28355, WP_003120138.1, WP_014602329.1, PAM18_RS00155, PAM18_RS18980, WP_003160915.1, PAM18_RS02020, WP_014603145.1, PAM18_RS19240, PAM18_RS13325, PAM18_RS27255, WP_014603381.1, PAM18_RS27260, PAM18_RS13320, PAM18_RS27265, PAM18_RS13340, WP_003112584.1, PAM18_RS20900, WP_003459347.1, PAM18_RS25290, 941193.4.2688.peg, 941193.4.4864.peg, 941193.4.5726.peg, WP_014603110.1, PAM18_RS05300, WP_014603318.1, PAM18_RS24125, 941193.4.1255.peg, 941193.4.5811_6.peg, WP_025982336.1, 941193.4.3750.peg, 941193.4.4892.peg, 941193.4.1880_2.peg, 941193.4.1787_4.peg, 941193.4.3422_4.peg, 941193.4.349_4.peg, 941193.4.4042_4.peg, 941193.4.5248_4.peg, 941193.4.5598_4.peg, 941193.4.5864_4.peg, PAM18_RS28310, PAM18_RS28300, PAM18_RS08265, WP_014602658.1, 941193.4.4293.peg, 941193.4.5724.peg, 941193.4.344_3.peg, 941193.4.3719_3.peg, 941193.4.1256.peg